A KEGG organism pathway
Organism: Helicobacter pylori F16 (Prokaryotes > Bacteria > Campylobacterota > Helicobacter)
The steps and any description are KEGG's general ones. This genome's genes are matched to them by orthology.

Reaction sequence 1:
(1) L-Glutamate => L-Glutamyl-tRNA(Glu). tRNA(Glu) + L-Glutamate + ATP <=> L-Glutamyl-tRNA(Glu) + Diphosphate + AMP (R05578, EC 6.1.1.17). Catalysed by glutamyl-tRNA synthetase: gltX (HPF16_0457).
(2) L-Glutamyl-tRNA(Glu) => (S)-4-Amino-5-oxopentanoate. L-Glutamyl-tRNA(Glu) + NADPH + H+ <=> (S)-4-Amino-5-oxopentanoate + tRNA(Glu) + NADP+ (R04109, EC 1.2.1.70). Catalysed by glutamyl-tRNA reductase: hemA (HPF16_0247).
(3) (S)-4-Amino-5-oxopentanoate => 5-Aminolevulinate. 5-Aminolevulinate <=> (S)-4-Amino-5-oxopentanoate (R02272, EC 5.4.3.8). Catalysed by glutamate-1-semialdehyde 2,1-aminomutase: hemL (HPF16_0314).
(4) 5-Aminolevulinate => Porphobilinogen. 2 5-Aminolevulinate <=> Porphobilinogen + 2 H2O (R00036, EC 4.2.1.24). Catalysed by porphobilinogen synthase: hemB (HPF16_0171).
(5) Porphobilinogen => Hydroxymethylbilane. 4 Porphobilinogen + H2O <=> Hydroxymethylbilane + 4 Ammonia (R00084, EC 2.5.1.61). Catalysed by hydroxymethylbilane synthase: hemC (HPF16_0245).
(6) Hydroxymethylbilane => Uroporphyrinogen III. Hydroxymethylbilane <=> Uroporphyrinogen III + H2O (R03165, EC 4.2.1.75). Catalysed by uroporphyrinogen-III synthase: hemD (HPF16_1158).
(7) Uroporphyrinogen III => Coproporphyrinogen III. Uroporphyrinogen III <=> Coproporphyrinogen III + 4 CO2 (R03197, EC 4.1.1.37). Catalysed by uroporphyrinogen decarboxylase: hemE (HPF16_0755).
(8) Coproporphyrinogen III => Protoporphyrinogen IX. Coproporphyrinogen III + 2 S-Adenosyl-L-methionine <=> Protoporphyrinogen IX + 2 CO2 + 2 L-Methionine + 2 5'-Deoxyadenosine (R06895, EC 1.3.98.3). Catalysed by oxygen-independent coproporphyrinogen III oxidase: hemN_1 (HPF16_0674).
(9) Protoporphyrinogen IX => Protoporphyrin. Protoporphyrinogen IX + 3 Acceptor <=> Protoporphyrin + 3 Reduced acceptor (R12605, EC 1.3.99.-). Catalysed by protoporphyrinogen IX oxidase: HPF16_1381.
(10) Protoporphyrin => Heme. Protoporphyrin + Fe2+ <=> Heme + 2 H+ (R00310, EC 4.98.1.1). Catalysed by protoporphyrin/coproporphyrin ferrochelatase: hemH (HPF16_1021).

Further reactions:
- Coproporphyrin III => Fe-coproporphyrin III. Fe-coproporphyrin III + 2 H+ <=> Coproporphyrin III + Fe2+ (R11329, EC 4.99.1.9). Catalysed by protoporphyrin/coproporphyrin ferrochelatase: hemH.
- Uroporphyrinogen I => Coproporphyrinogen I. Uroporphyrinogen I <=> Coproporphyrinogen I + 4 CO2 (R04972, EC 4.1.1.37). Catalysed by uroporphyrinogen decarboxylase: hemE.
- Heme => Biliverdin-IX-delta + Fe2+. Heme + 3 Reduced acceptor + 3 Oxygen <=> Biliverdin-IX-delta + CO + Fe2+ + 3 Acceptor + 3 H2O (R11816, EC 1.14.99.58). Catalysed by heme oxygenase (biliverdin-IX-beta and delta-forming): HPF16_0325.
- Heme => Biliverdin-IX-beta + Fe2+. Heme + 3 Reduced acceptor + 3 Oxygen <=> Biliverdin-IX-beta + CO + Fe2+ + 3 Acceptor + 3 H2O (R11817, EC 1.14.99.58). Catalysed by heme oxygenase (biliverdin-IX-beta and delta-forming): HPF16_0325.

The pathway described above: Porphyrin metabolism - Helicobacter pylori F16
KEGG pathway hef00860
Class: Metabolism > Metabolism of cofactors and vitamins

Modules complete in this genome:
- Heme biosynthesis, plants and bacteria, glutamate => heme (M00121)
